A KEGG organism pathway
Organism: Haloferax volcanii DS2 (Prokaryotes > Archaea > Methanobacteriota > Haloferax)
Projected from a reference pathway through KEGG orthologs, so not all of it need apply to this organism.

[Reactions]
  Acetoacetyl-[acp] => (3R)-3-Hydroxybutanoyl-[acyl-carrier protein]. (3R)-3-Hydroxybutanoyl-[acyl-carrier protein] + NADP+ <=> Acetoacetyl-[acp] + NADPH + H+ (R04533, EC 1.1.1.100). Catalysed by 3-oxoacyl-[acyl-carrier protein] reductase: HVO_A0296.
  3-Oxohexanoyl-[acp] => (3R)-3-Hydroxyhexanoyl-[acyl-carrier protein]. (3R)-3-Hydroxyhexanoyl-[acyl-carrier protein] + NADP+ <=> 3-Oxohexanoyl-[acp] + NADPH + H+ (R04953, EC 1.1.1.100). Catalysed by 3-oxoacyl-[acyl-carrier protein] reductase: HVO_A0296.
  3-Oxooctanoyl-[acp] => (3R)-3-Hydroxyoctanoyl-[acyl-carrier protein]. (3R)-3-Hydroxyoctanoyl-[acyl-carrier protein] + NADP+ <=> 3-Oxooctanoyl-[acp] + NADPH + H+ (R04536, EC 1.1.1.100). Catalysed by 3-oxoacyl-[acyl-carrier protein] reductase: HVO_A0296.
  3-Oxodecanoyl-[acp] => (3R)-3-Hydroxydecanoyl-[acyl-carrier protein]. (3R)-3-Hydroxydecanoyl-[acyl-carrier protein] + NADP+ <=> 3-Oxodecanoyl-[acp] + NADPH (R04534, EC 1.1.1.100). Catalysed by 3-oxoacyl-[acyl-carrier protein] reductase: HVO_A0296.
  3-Oxododecanoyl-[acp] => (3R)-3-Hydroxydodecanoyl-[acyl-carrier protein]. (3R)-3-Hydroxydodecanoyl-[acyl-carrier protein] + NADP+ <=> 3-Oxododecanoyl-[acp] + NADPH + H+ (R04964, EC 1.1.1.100). Catalysed by 3-oxoacyl-[acyl-carrier protein] reductase: HVO_A0296.
  3-Oxotetradecanoyl-[acp] => (3R)-3-Hydroxytetradecanoyl-[acyl-carrier protein]. (3R)-3-Hydroxytetradecanoyl-[acyl-carrier protein] + NADP+ <=> 3-Oxotetradecanoyl-[acp] + NADPH + H+ (R04566, EC 1.1.1.100). Catalysed by 3-oxoacyl-[acyl-carrier protein] reductase: HVO_A0296.
  3-Oxohexadecanoyl-[acp] => (3R)-3-Hydroxypalmitoyl-[acyl-carrier protein]. (3R)-3-Hydroxypalmitoyl-[acyl-carrier protein] + NADP+ <=> 3-Oxohexadecanoyl-[acp] + NADPH + H+ (R04543, EC 1.1.1.100). Catalysed by 3-oxoacyl-[acyl-carrier protein] reductase: HVO_A0296.
  3-Oxopalmitoyl-CoA <=> Tetradecanoyl-CoA + Acetyl-CoA. Tetradecanoyl-CoA + Acetyl-CoA <=> CoA + 3-Oxopalmitoyl-CoA (R03991, EC 2.3.1.16). Catalysed by acetyl-CoA acyltransferase: acaB3 (HVO_1914).
  3-Oxotetradecanoyl-CoA <=> Lauroyl-CoA + Acetyl-CoA. Lauroyl-CoA + Acetyl-CoA <=> CoA + 3-Oxotetradecanoyl-CoA (R03858, EC 2.3.1.16). Catalysed by acetyl-CoA acyltransferase: acaB3.
  3-Oxododecanoyl-CoA <=> Decanoyl-CoA + Acetyl-CoA. Decanoyl-CoA + Acetyl-CoA <=> CoA + 3-Oxododecanoyl-CoA (R04742, EC 2.3.1.16). Catalysed by acetyl-CoA acyltransferase: acaB3.
  3-Oxodecanoyl-CoA <=> Octanoyl-CoA + Acetyl-CoA. Octanoyl-CoA + Acetyl-CoA <=> CoA + 3-Oxodecanoyl-CoA (R03778, EC 2.3.1.16). Catalysed by acetyl-CoA acyltransferase: acaB3.
  3-Oxooctanoyl-CoA <=> Hexanoyl-CoA + Acetyl-CoA. Hexanoyl-CoA + Acetyl-CoA <=> CoA + 3-Oxooctanoyl-CoA (R04747, EC 2.3.1.16). Catalysed by acetyl-CoA acyltransferase: acaB3.
  3-Oxohexanoyl-CoA <=> Butanoyl-CoA + Acetyl-CoA. Acetyl-CoA + Butanoyl-CoA <=> CoA + 3-Oxohexanoyl-CoA (R01177, EC 2.3.1.16, 2.3.1.9). Catalysed by acetyl-CoA C-acetyltransferase: acaB1 (HVO_0835), acaB2 (HVO_1025), acaB4 (HVO_A0522); acetyl-CoA acyltransferase: acaB3.
  Acetoacetyl-CoA <=> Acetyl-CoA. 2 Acetyl-CoA <=> CoA + Acetoacetyl-CoA (R00238, EC 2.3.1.16, 2.3.1.9). Catalysed by acetyl-CoA C-acetyltransferase: acaB1, acaB2, acaB4; acetyl-CoA acyltransferase: acaB3.
  Acetyl-CoA => Malonyl-CoA. ATP + Acetyl-CoA + HCO3- <=> ADP + Orthophosphate + Malonyl-CoA (R00742, EC 6.4.1.2). Catalysed by acetyl-CoA/propionyl-CoA/long-chain acyl-CoA carboxylase, biotin carboxylase, biotin carboxyl carrier protein: bccA (HVO_2486).
  Hexadecanoic acid => Palmitoyl-CoA. ATP + Hexadecanoic acid + CoA <=> AMP + Palmitoyl-CoA + Diphosphate (R01280, EC 6.2.1.3). Catalysed by long-chain-fatty-acid---CoA ligase: acs6 (HVO_1917).
  3-Oxostearoyl-[acp] => (3R)-3-Hydroxyoctadecanoyl-[acyl-carrier protein]. 3-Oxostearoyl-[acp] + NADPH + H+ <=> (3R)-3-Hydroxyoctadecanoyl-[acyl-carrier protein] + NADP+ (R07763, EC 1.1.1.100). Catalysed by 3-oxoacyl-[acyl-carrier protein] reductase: HVO_A0296.

Name of this pathway: Fatty acid metabolism - Haloferax volcanii DS2
KEGG pathway hvo01212
Class: Pathway map

[Modules complete in this genome]
  beta-Oxidation, acyl-CoA synthesis (M00086)
